# Inositol phosphate metabolism - Candidatus Filomicrobium marinum W
KEGG pathway fil00562
Organism: Candidatus Filomicrobium marinum W (Prokaryotes > Bacteria > Alphaproteobacteria > Filomicrobium)
Projected from a reference pathway through KEGG orthologs, so not all of it need apply to this organism.
Class: Metabolism > Carbohydrate metabolism

Reactions:
* 1D-myo-Inositol 3-phosphate => myo-Inositol. 1D-myo-Inositol 3-phosphate + H2O <=> myo-Inositol + Orthophosphate (R01187, EC 3.1.3.25). Catalysed by myo-inositol-1(or 4)-monophosphatase: suhB (BN1229_v1_0211).
* Inositol 1-phosphate => myo-Inositol. Inositol 1-phosphate + H2O <=> myo-Inositol + Orthophosphate (R01185, EC 3.1.3.25). Catalysed by myo-inositol-1(or 4)-monophosphatase: suhB.
* 3-Oxopropanoate => Acetyl-CoA. 3-Oxopropanoate + CoA + NAD+ <=> Acetyl-CoA + CO2 + NADH + H+ (R00705, EC 1.2.1.18, 1.2.1.27). Catalysed by malonate-semialdehyde dehydrogenase (acetylating) / methylmalonate-semialdehyde dehydrogenase: mmsA (BN1229_v1_4044).
* 3-Oxopropanoate => Acetyl-CoA. 3-Oxopropanoate + CoA + NADP+ <=> Acetyl-CoA + CO2 + NADPH + H+ (R00706, EC 1.2.1.18). Catalysed by malonate-semialdehyde dehydrogenase (acetylating) / methylmalonate-semialdehyde dehydrogenase: mmsA.
* Glycerone phosphate => D-Glyceraldehyde 3-phosphate. D-Glyceraldehyde 3-phosphate <=> Glycerone phosphate (R01015, EC 5.3.1.1). Catalysed by triosephosphate isomerase (TIM): tpiA (BN1229_v1_2954).
* myo-Inositol 4-phosphate => myo-Inositol. myo-Inositol 4-phosphate + H2O <=> myo-Inositol + Orthophosphate (R01186, EC 3.1.3.25). Catalysed by myo-inositol-1(or 4)-monophosphatase: suhB.
